Alternate Carbon Metabolism in an organism or community that the file does not name
Subsystem of Ecoli2011-iJO1366 (ankueken/network_reduction_by_balanced_complexes), a genome-scale metabolic model of an organism or community that the file does not name. It holds 103 reactions.
The model file names no subsystems; reactions are grouped by the subsystem or pathway that their identifiers have in BiGG, VMH, KEGG or MetaCyc, so a group may be only a fragment of its pathway.

1. N-acetylmuramate 6-phosphate hydrolase, EC 4.2.1.126
   N-acetylmuramate 6-phosphate + H2O => N-Acetyl-D-glucosamine 6-phosphate + lac-D  (cytosol)

2. N-acetylglucosamine-6-phosphate deacetylase, EC 3.5.1.25
   N-Acetyl-D-glucosamine 6-phosphate + H2O => Acetate + D-Glucosamine 6-phosphate  (cytosol)

3. Glucosamine-6-phosphate deaminase, EC 3.5.99.6
   D-Glucosamine 6-phosphate + H2O => D-Fructose 6-phosphate + Ammonium  (cytosol)

4. D-fructose 6-phosphate phosphatase
   D-Fructose 6-phosphate + H2O => D-Fructose + Phosphate  (cytosol)

5. Hexokinase (D-fructose:ATP), EC 2.7.1.1, 2.7.1.4
   ATP C10H12N5O13P3 + D-Fructose => ADP C10H12N5O10P2 + D-Fructose 6-phosphate + H+  (cytosol)

6. Mannitol-1-phosphate 5-dehydrogenase, EC 1.1.1.17
   D-Fructose 6-phosphate + H+ + NADH => D-Mannitol 1-phosphate + NAD+  (cytosol)

7. Mannitol-1-phosphate 5-dehydrogenase, EC 1.1.1.17
   D-Mannitol 1-phosphate + NAD+ => D-Fructose 6-phosphate + H+ + NADH  (cytosol)

8. Mannose-6-phosphate isomerase, EC 5.3.1.8
   D-Fructose 6-phosphate => D-Mannose 6-phosphate  (cytosol)

9. Mannose-6-phosphate isomerase, EC 5.3.1.8
   D-Mannose 6-phosphate => D-Fructose 6-phosphate  (cytosol)

10. Sorbitol-6-phosphate dehydrogenase, EC 1.1.1.140
   D-Fructose 6-phosphate + H+ + NADH => NAD+ + D-Sorbitol 6-phosphate  (cytosol)

11. Sorbitol-6-phosphate dehydrogenase, EC 1.1.1.140
   NAD+ + D-Sorbitol 6-phosphate => D-Fructose 6-phosphate + H+ + NADH  (cytosol)

12. Mannose 6-phosphate phosphatase
   H2O + D-Mannose 6-phosphate => D-Mannose + Phosphate  (cytosol)

13. Hexokinase (D-mannose:ATP), EC 2.7.1.1, 2.7.1.7
   ATP C10H12N5O13P3 + D-Mannose => ADP C10H12N5O10P2 + H+ + D-Mannose 6-phosphate  (cytosol)

14. Phosphomannomutase, EC 5.4.2.8
   D-Mannose 6-phosphate => D-Mannose 1-phosphate  (cytosol)

15. Phosphomannomutase, EC 5.4.2.8
   D-Mannose 1-phosphate => D-Mannose 6-phosphate  (cytosol)

16. Xylose isomerase, EC 5.3.1.5
   D-Fructose => glc-D  (cytosol)

17. Xylose isomerase, EC 5.3.1.5
   glc-D => D-Fructose  (cytosol)

18. Adenosine hydrolase, EC 3.2.2.1, 3.2.2.7, 3.2.2.8
   Adenosine + H2O => Adenine + rib-D  (cytosol)

19. Ribokinase, EC 2.7.1.15
   ATP C10H12N5O13P3 + rib-D => ADP C10H12N5O10P2 + H+ + Alpha-D-Ribose 5-phosphate  (cytosol)

20. Ribose 5-phosphate phosphatase
   H2O + Alpha-D-Ribose 5-phosphate => Phosphate + rib-D  (cytosol)

21. Phosphopentomutase, EC 5.4.2, 5.4.2.2, 5.4.2.7
   Alpha-D-Ribose 5-phosphate => Alpha-D-Ribose 1-phosphate  (cytosol)

22. Phosphopentomutase, EC 5.4.2, 5.4.2.2, 5.4.2.7
   Alpha-D-Ribose 1-phosphate => Alpha-D-Ribose 5-phosphate  (cytosol)

23. Ribose 1-phosphokinase
   ATP C10H12N5O13P3 + Alpha-D-Ribose 1-phosphate => ADP C10H12N5O10P2 + H+ + D-Ribose 1,5-bisphosphate  (cytosol)

24. Ribose-1,5-bisphosphokinase, EC 2.7.4.23
   ATP C10H12N5O13P3 + D-Ribose 1,5-bisphosphate => ADP C10H12N5O10P2 + 5-Phospho-alpha-D-ribose 1-diphosphate  (cytosol)

25. Aldehyde dehydrogenase (acetaldehyde, NAD), EC 1.2.1.3, 1.2.1.5
   Acetaldehyde + H2O + NAD+ => Acetate + 2 H+ + NADH  (cytosol)

26. Aldehyde dehydrogenase (acetaldehyde, NADP), EC 1.2.1.-, 1.2.1.4, 1.2.1.5
   Acetaldehyde + H2O + NADP+ => Acetate + 2 H+ + NADPH  (cytosol)

27. Allantoate amidohydrolase, EC 3.5.3.9
   Allantoate + 2 H+ + 2 H2O => CO2 + 2 Ammonium + (-)-Ureidoglycolate  (cytosol)

28. Ureidoglycolate dehydrogenase, EC 1.1.1.154, 1.1.1.350
   NAD+ + (-)-Ureidoglycolate => H+ + NADH + Oxalureate  (cytosol)

29. Cytidine hydrolase, EC 3.2.2.3, 3.2.2.8
   Cytidine + H2O => Cytosine + rib-D  (cytosol)

30. Glycolate oxidase
   Glycolate C2H3O3 + Ubiquinone-8 => Glyoxylate + Ubiquinol-8  (cytosol)

31. Glycolate oxidase
   Glycolate C2H3O3 + Menaquinone 8 => Glyoxylate + Menaquinol 8  (cytosol)

32. Glycolate oxidase
   2-Demethylmenaquinone 8 + Glycolate C2H3O3 => 2-Demethylmenaquinol 8 + Glyoxylate  (cytosol)

33. Acetyl-CoA:hexanoate-CoA transferase, EC 2.8.3.8
   Acetyl-CoA + Hexanoate (n-C6:0) => Acetate + Hexanoyl-CoA (n-C6:0CoA)  (cytosol)

34. 2-Oxobutanoate formate lyase, EC 2.3.1, 2.3.1.54
   2-Oxobutanoate + CoA => Formate + Propanoyl-CoA  (cytosol)

35. 2-methylcitrate synthase, EC 2.3.3.5
   H2O + Oxaloacetate + Propanoyl-CoA => 2-Methylcitrate + CoA + H+  (cytosol)

36. 2-methylcitrate dehydratase, EC 4.2.1.79
   2-Methylcitrate => Cis-2-Methylaconitate + H2O  (cytosol)

37. Propanoyl-CoA: succinate CoA-transferase, EC 2.8.3.1
   Propanoyl-CoA + Succinate => Propionate (n-C3:0) + Succinyl-CoA  (cytosol)

38. Acetate-CoA ligase (ADP-forming), EC 6.2.1.13
   ATP C10H12N5O13P3 + CoA + Propionate (n-C3:0) => ADP C10H12N5O10P2 + Phosphate + Propanoyl-CoA  (cytosol)

39. Phosphate acetyltransferase, EC 2.3.1.222, 2.3.1.8
   Phosphate + Propanoyl-CoA => CoA + Propanoyl phosphate  (cytosol)

40. Propionate kinase, EC 2.7.2.15
   ADP C10H12N5O10P2 + Propanoyl phosphate => ATP C10H12N5O13P3 + Propionate (n-C3:0)  (cytosol)

41. Propionate kinase, EC 2.7.2.15
   ATP C10H12N5O13P3 + Propionate (n-C3:0) => ADP C10H12N5O10P2 + Propanoyl phosphate  (cytosol)

42. Methylmalonyl-CoA mutase
   Succinyl-CoA => (S)-Methylmalonyl-CoA  (cytosol)

43. Methylmalonyl-CoA decarboxylase, EC 4.1.1.41, 4.1.1.9
   H+ + (S)-Methylmalonyl-CoA => CO2 + Propanoyl-CoA  (cytosol)

44. Uridine hydrolase, EC 3.2.2.3
   H2O + Uridine => rib-D + Uracil  (cytosol)

45. 5-dehydro-D-gluconate reductase, EC 1.1.1, 1.1.1.69
   5-Dehydro-D-gluconate + H+ + NADPH => D-Gluconate + NADP+  (cytosol)

46. Gluconokinase, EC 2.7.1.12
   ATP C10H12N5O13P3 + D-Gluconate => 6-Phospho-D-gluconate + ADP C10H12N5O10P2 + H+  (cytosol)

47. 5-dehydro-D-gluconate reductase, EC 1.1.1, 1.1.1.69
   D-Gluconate + NADP+ => 5-Dehydro-D-gluconate + H+ + NADPH  (cytosol)

48. L-idonate 5-dehydrogenase, EC 1.1.1.264, 1.1.1.366
   5-Dehydro-D-gluconate + H+ + NADH => idon-L + NAD+  (cytosol)

49. L-idonate 5-dehydrogenase, EC 1.1.1.264, 1.1.1.366
   idon-L + NAD+ => 5-Dehydro-D-gluconate + H+ + NADH  (cytosol)

50. L-indonate 5-dehydrogenase (NADP), EC 1.1.1.264
   5-Dehydro-D-gluconate + H+ + NADPH => idon-L + NADP+  (cytosol)

51. Arabinose-5-phosphate isomerase, EC 5.3.1.13
   ru5p-D => D-Arabinose 5-phosphate  (cytosol)

52. Arabinose-5-phosphate isomerase, EC 5.3.1.13
   D-Arabinose 5-phosphate => ru5p-D  (cytosol)

53. Alcohol dehydrogenase (glycerol), EC 1.1.1.21, 1.1.1.72
   D-Glyceraldehyde + H+ + NADH => Glycerol + NAD+  (cytosol)

54. Glycerol dehydrogenase, EC 1.1.1.6
   Glycerol + NAD+ => Dihydroxyacetone + H+ + NADH  (cytosol)

55. Dihydroxyacetone phosphotransferase, EC 2.7.1.121
   Dihydroxyacetone + Phosphoenolpyruvate => Dihydroxyacetone phosphate + Pyruvate  (cytosol)

56. Glycerol-3-phosphate dehydrogenase (NADP), EC 1.1.1.94
   Dihydroxyacetone phosphate + H+ + NADPH => Glycerol 3-phosphate + NADP+  (cytosol)

57. Glycerol-3-phosphate dehydrogenase (NADP), EC 1.1.1.94
   Glycerol 3-phosphate + NADP+ => Dihydroxyacetone phosphate + H+ + NADPH  (cytosol)

58. Glycerol-3-phosphatase, EC 3.1.3.2, 3.1.3.21
   Glycerol 3-phosphate + H2O => Glycerol + Phosphate  (cytosol)

59. Glycerol kinase, EC 2.7.1.30
   ATP C10H12N5O13P3 + Glycerol => ADP C10H12N5O10P2 + Glycerol 3-phosphate + H+  (cytosol)

60. Alcohol dehydrogenase (glycerol), EC 1.1.1.21, 1.1.1.72
   Glycerol + NAD+ => D-Glyceraldehyde + H+ + NADH  (cytosol)

61. Aldehyde dehydrogenase (phenylacetaldehyde, NAD), EC 1.2.1.39, 1.2.1.5
   H2O + NAD+ + Phenylacetaldehyde => 2 H+ + NADH + Phenylacetic acid  (cytosol)

62. Aldehyde dehydrogenase (phenylacetaldehyde, NAD), EC 1.2.1.39, 1.2.1.5
   2 H+ + NADH + Phenylacetic acid => H2O + NAD+ + Phenylacetaldehyde  (cytosol)

63. Fructoselysine phosphate deglycase
   Fructoselysine Phosphate + H2O => D-Glucose 6-phosphate + lys-L  (cytosol)

64. Alpha,alpha-trehalose-phosphate synthase (UDP-forming), EC 2.4.1.15
   D-Glucose 6-phosphate + UDPglucose => H+ + Alpha,alpha'-Trehalose 6-phosphate + UDP C9H11N2O12P2  (cytosol)

65. Trehalose-6-phosphate hydrolase, EC 3.2.1.122, 3.2.1.93
   H2O + Alpha,alpha'-Trehalose 6-phosphate => D-Glucose 6-phosphate + glc-D  (cytosol)

66. Fructoselysine phosphate deglycase
   D-Glucose 6-phosphate + lys-L => Fructoselysine Phosphate + H2O  (cytosol)

67. Phosphoglucomutase, EC 5.4.2.2, 5.4.2.5, 5.4.2.8
   D-Glucose 6-phosphate => D-Glucose 1-phosphate  (cytosol)

68. Phosphoglucomutase, EC 5.4.2.2, 5.4.2.5, 5.4.2.8
   D-Glucose 1-phosphate => D-Glucose 6-phosphate  (cytosol)

69. Maltodextrin phosphorylase (maltopentaose), EC 2.4.1.1
   D-Glucose 1-phosphate + Maltotetraose => Maltopentaose + Phosphate  (cytosol)

70. Maltodextrin glucosidase (maltopentaose), EC 3.2.1.20, 3.2.1.74
   H2O + Maltopentaose => glc-D + Maltotetraose  (cytosol)

71. Maltodextrin phosphorylase (maltopentaose), EC 2.4.1.1
   Maltopentaose + Phosphate => D-Glucose 1-phosphate + Maltotetraose  (cytosol)

72. Maltodextrin phosphorylase (maltohexaose), EC 2.4.1.1
   D-Glucose 1-phosphate + Maltopentaose => Maltohexaose + Phosphate  (cytosol)

73. Maltodextrin glucosidase (maltohexaose), EC 3.2.1.20
   H2O + Maltohexaose => glc-D + Maltopentaose  (cytosol)

74. Maltodextrin phosphorylase (maltohexaose), EC 2.4.1.1
   Maltohexaose + Phosphate => D-Glucose 1-phosphate + Maltopentaose  (cytosol)

75. Maltodextrin phosphorylase (maltoheptaose), EC 2.4.1.1
   D-Glucose 1-phosphate + Maltohexaose => Maltoheptaose + Phosphate  (cytosol)

76. Maltodextrin glucosidase (maltoheptaose), EC 3.2.1.20
   H2O + Maltoheptaose => glc-D + Maltohexaose  (cytosol)

77. Maltodextrin phosphorylase (maltoheptaose), EC 2.4.1.1
   Maltoheptaose + Phosphate => D-Glucose 1-phosphate + Maltohexaose  (cytosol)

78. Trehalose-phosphatase, EC 3.1.3.12
   H2O + Alpha,alpha'-Trehalose 6-phosphate => Phosphate + Trehalose  (cytosol)

79. Alpha,alpha-trehalase, EC 3.2.1.28
   H2O + Trehalose => 2 glc-D  (cytosol)

80. Galactokinase, EC 2.7.1.6
   ATP C10H12N5O13P3 + D-Galactose => ADP C10H12N5O10P2 + Alpha-D-Galactose 1-phosphate + H+  (cytosol)

81. Galactokinase, EC 2.7.1.6
   ADP C10H12N5O10P2 + Alpha-D-Galactose 1-phosphate + H+ => ATP C10H12N5O13P3 + D-Galactose  (cytosol)

82. Gamma-glutamyl-gamma aminobutyric acid dehydrogenase, EC 1.2.1.-
   Gamma-glutamyl-gamma-butyraldehyde + H2O + NADP+ => Gamma-glutamyl-gamma aminobutyric acid + 2 H+ + NADPH  (cytosol)

83. Gamma-glutamyl-gamma-aminobutyric acid hydrolase, EC 3.5.1.94
   Gamma-glutamyl-gamma aminobutyric acid + H2O => 4-Aminobutanoate + glu-L  (cytosol)

84. Gamma glutamyl putrescine synthase, EC 6.3.1.11
   ATP C10H12N5O13P3 + glu-L + Putrescine => ADP C10H12N5O10P2 + Gamma-glutamyl-putrescine + H+ + Phosphate  (cytosol)

85. Gamma glutamyl putrescine oxidase
   Gamma-glutamyl-putrescine + H2O + O2 => Gamma-glutamyl-gamma-butyraldehyde + Hydrogen peroxide + Ammonium  (cytosol)

86. Gamma-glutamyl-gamma aminobutyric acid dehydrogenase, EC 1.2.1.-
   Gamma-glutamyl-gamma aminobutyric acid + 2 H+ + NADPH => Gamma-glutamyl-gamma-butyraldehyde + H2O + NADP+  (cytosol)

87. Galactitol-1-phosphate dehydrogenase, EC 1.1.1.251, 1.1.1.
   Galactitol 1-phosphate + NAD+ => H+ + NADH + tag6p-D  (cytosol)

88. Galactitol-1-phosphate dehydrogenase, EC 1.1.1.251, 1.1.1.
   H+ + NADH + tag6p-D => Galactitol 1-phosphate + NAD+  (cytosol)

89. 3-hydroxyadipyl-CoA dehydrogenase (NAD+), EC 1.1.1.157, 1.1.1.35
   (3S)-3-Hydroxyadipyl-CoA + NAD+ => H+ + NADH + 3-Oxoadipyl-CoA  (cytosol)

90. 3-hydroxyadipyl-CoA dehydrogenase (NAD+), EC 1.1.1.157, 1.1.1.35
   H+ + NADH + 3-Oxoadipyl-CoA => (3S)-3-Hydroxyadipyl-CoA + NAD+  (cytosol)

91. Hydroxypyruvate isomerase, EC 5.3.1.22
   Hydroxypyruvate => 2-Hydroxy-3-oxopropanoate  (cytosol)

92. Tartronate semialdehyde reductase, EC 1.1.1, 1.1.1.60
   2-Hydroxy-3-oxopropanoate + H+ + NADH => (R)-Glycerate + NAD+  (cytosol)

93. Tartronate semialdehyde reductase, EC 1.1.1, 1.1.1.60
   (R)-Glycerate + NAD+ => 2-Hydroxy-3-oxopropanoate + H+ + NADH  (cytosol)

94. Hydroxypyruvate isomerase, EC 5.3.1.22
   2-Hydroxy-3-oxopropanoate => Hydroxypyruvate  (cytosol)

95. Hydroxypyruvate reductase (NADH), EC 1.1.1.26, 1.1.1.29, 1.1.1.81
   H+ + Hydroxypyruvate + NADH => (R)-Glycerate + NAD+  (cytosol)

96. Hydroxypyruvate reductase (NADPH), EC 1.1.1, 1.1.1.79, 1.1.1.81
   H+ + Hydroxypyruvate + NADPH => (R)-Glycerate + NADP+  (cytosol)

97. Lactaldehyde dehydrogenase, EC 1.2.1.22
   H2O + lald-L + NAD+ => 2 H+ + lac-L + NADH  (cytosol)

98. Lacaldehyde reductase (S-propane-1,2-diol forming), EC 1.1.1.77
   H+ + lald-L + NADH => (S)-Propane-1,2-diol + NAD+  (cytosol)

99. Lacaldehyde reductase (S-propane-1,2-diol forming), EC 1.1.1.77
   (S)-Propane-1,2-diol + NAD+ => H+ + lald-L + NADH  (cytosol)

100. Mannonate oxidoreductase, EC 1.1.1.57
   D-Mannonate + NAD+ => D-Fructuronate + H+ + NADH  (cytosol)

101. Mannonate oxidoreductase, EC 1.1.1.57
   D-Fructuronate + H+ + NADH => D-Mannonate + NAD+  (cytosol)

102. Tagaturonate reductase, EC 1.1.1.58
   D-Altronate + NAD+ => H+ + NADH + D-Tagaturonate  (cytosol)

103. Tagaturonate reductase, EC 1.1.1.58
   H+ + NADH + D-Tagaturonate => D-Altronate + NAD+  (cytosol)